created_PA14 (Linelili/Creation_Pipeline): Valine, leucine and isoleucine degradation
Organism: Pseudomonas aeruginosa UCBPP-PA14
17 reactions and 19 genes.

1. isovaleryl-coA dehydrogenase, EC 1.3.99.3, 1.3.99.10
   FAD + Isovaleryl-CoA => FADH2 + Dimethylacryloyl-CoA  (cytosol)
   Genes: PA14_38440
   Note: *JAB 06/23/14 - reaction direction checked; JAB 01/28/14 - reaction bounds appeared to be set opposite formula directionality

2. Methylcrotonoyl-CoA carboxylase, EC 6.4.1.4
   ATP + H2CO3 + Dimethylacryloyl-CoA <=> ADP + Phosphate + H+ + 3-Methylglutaconyl-CoA  (cytosol)
   Genes: PA14_38460 and PA14_38480

3. methylglutaconyl-CoA hydratase, EC 4.2.1.18
   HMG-CoA <=> H2O + 3-Methylglutaconyl-CoA  (cytosol)
   Genes: PA14_38470

4. 3-hydroxyisobutyrate dehydrogenase, EC 1.1.1.31, 1.1.1.35
   NAD + 3-Hydroxyisobutyrate <=> NADH + H+ + 3-Oxo-2-methylpropanoate  (cytosol)
   Genes: PA14_18140 or PA14_54670 or PA14_36270

5. Acyl-CoA dehydrogenase (2-Methylbutanoyl - trans-2-methylbut), EC 1.3.8.7
   FAD + 2-Methylbutyryl-CoA => FADH2 + Tiglyl-CoA  (cytosol)
   Genes: PA14_52900
   Note: *JAB 01/28/14 - reaction bounds appeared to be set opposite formula directionality

6. 2-Methylprop-2-enoyl-CoA (2-Methylbut-2-enoyl-CoA), EC 4.2.1.17
   2-methyl-3-hydroxy-butyryl-CoA <=> H2O + Tiglyl-CoA  (cytosol)
   Genes: PA14_54660

7. 3-hydroxyacyl-CoA dehydrogenase (2-Methylacetoacetyl-CoA), EC 1.1.1.35, 1.1.1.178
   NAD + 2-methyl-3-hydroxy-butyryl-CoA <=> NADH + H+ + 2-Methylacetoacetyl-CoA  (cytosol)
   Genes: PA14_43690

8. acetyl-CoA C-acyltransferase (2-Methyl-3-acetoacetyl-CoA), EC 2.3.1.16
   Acetyl-CoA + Propionyl-CoA <=> CoA + 2-Methylacetoacetyl-CoA  (cytosol)
   Genes: PA14_42090

9. leucine transaminase (irreversible), EC 2.6.1.42, 2.6.1.6, 2.6.1.67
   2-Oxoglutarate + L-Leucine <=> L-Glutamate + 4MOP  (cytosol)
   Genes: PA14_53010 or PA14_23500 or PA14_66260

10. isoleucine transaminase, EC 2.6.1.42
   2-Oxoglutarate + L-Isoleucine <=> L-Glutamate + 3MOP  (cytosol)
   Genes: PA14_66260

11. valine transaminase, EC 2.6.1.42, 2.6.1.6
   2-Oxoglutarate + L-Valine <=> L-Glutamate + 3-Methyl-2-oxobutanoate  (cytosol)
   Genes: PA14_66260

12. 3-Methyl-2-oxopentanoate:lipoamide oxidoreductase(decarboxylating and acceptor-2-methylpropanoylating)
   H+ + Lipoamide + 3MOP => CO2 + S-(2-Methylbutanoyl)-dihydrolipoamide  (cytosol)
   Genes: PA14_35530
   Note: *ASB 03/25/14 - tentative subsystem assignment

13. S-(2-Methylbutanoyl)-dihydrolipoamide, EC 2.3.1.168
   Dihydrolipoamide + 2-Methylbutyryl-CoA <=> CoA + S-(2-Methylbutanoyl)-dihydrolipoamide  (cytosol)
   Genes: PA14_44000

14. 3-methyl-2-oxobutanoate dehydrogenase (2-methylpropanoyl-transferring).
   H+ + 4MOP + Lipoamide => CO2 + S-(3-Methylbutanoyl)-dihydrolipoamide  (cytosol)
   Genes: PA14_35530
   Note: *ASB 03/25/14 - tentative subsystem assignment

15. S-(3-Methylbutanoyl)-dihydrolipoamide, EC 2.3.1.168
   Dihydrolipoamide + Isovaleryl-CoA <=> CoA + S-(3-Methylbutanoyl)-dihydrolipoamide  (cytosol)
   Genes: PA14_44000

16. 2-aceto-2-hydroxybutanoate synthase, EC 2.2.1.6
   Pyruvate + H+ + 2-Oxobutyrate => CO2 + 2-Aceto-2-hydroxybutanoate  (cytosol)
   Genes: PA14_62150 and PA14_62160

17. acyl-CoA dehydrogenase (2-methylbutnoyl-CoA), EC 1.3.99.2
   O2 + 2 2-Methylbutyryl-CoA => 2 H2O + 2 Tiglyl-CoA  (cytosol)
   Genes: PA14_66350

Genes: PA14_38440, PA14_18140, PA14_54670, PA14_36270, PA14_52900, PA14_43690, PA14_53010, PA14_23500, PA14_66260, PA14_38460, PA14_38480, PA14_62150, PA14_62160, PA14_54660, PA14_44000, PA14_42090, PA14_38470, PA14_35530, PA14_66350